Organism: Escherichia coli (strain SE11)
Category: Metabolite Pathway / Metabolic
Propagated by homology from SMP0001062

Reactions among these elements:
1. acyl-[acp]  + Glycerol 3-phosphate => a holo-[acyl-carrier protein] + LysoPA(14:0/0:0); catalyst: glycerol-3-phosphate acyltransferase
2. LysoPA(14:0/0:0) + Oleoyl-CoA => Coenzyme A + PA(14:0/18:1(9Z)); catalyst: 1-Acyl-sn-glycerol-3-phosphate acyltransferase
3. PA(14:0/18:1(9Z)) + Hydrogen Ion + Cytidine triphosphate => Pyrophosphate + CDP-DG(14:0/18:1(9Z)); catalyst: Phosphatidate cytidylyltransferase
4. CDP-DG(14:0/18:1(9Z)) + Glycerol 3-phosphate => PGP(14:0/18:1(9Z)) + Hydrogen Ion + Cytidine monophosphate; catalyst: CDP-diacylglycerol--glycerol-3-phosphate 3-phosphatidyltransferase
5. PG(14:0/18:1(9Z)) + PE(14:0/18:1(9Z)) => Ethanolamine + CL(14:0/18:1(9Z)/14:0/18:1(9Z)); catalyst: cardiolipin synthase c
6. Tetradecanoyl-CoA  + Glycerol 3-phosphate => Coenzyme A + LysoPA(14:0/0:0); catalyst: Glycerol-3-phosphate acyltransferase, glycerol-3-phosphate acyltransferase

Proteins:
Phosphoglucosamine mutase; 1-acyl-sn-glycerol-3-phosphate acyltransferase; Glycerol-3-phosphate acyltransferase; Phosphatidate cytidylyltransferase; Cardiolipin synthase C; ABC transporter; CDP-diacylglycerol--glycerol-3-phosphate 3-phosphatidyltransferase; Phosphatidylglycerophosphatase A; Cardiolipin synthase B; Cardiolipin synthase A; Pyruvate dehydrogenase

Genes in the diagram:
glmM, ECSE_3301, plsB, ECSE_1492, clsC, ECSE_2715, pgsA, ECSE_0899, ECSE_0440, clsB, clsA

Metabolites:
ABC Transporter; acyl-[acp] ; a holo-[acyl-carrier protein]; Carbon dioxide; CDP-DG(14:0/18:1(9Z)); CL(14:0/18:1(9Z)/14:0/18:1(9Z)); Coenzyme A; Cytidine monophosphate; Cytidine triphosphate; Dihydroxyacetone phosphate; diphosphate; Ethanolamine; Glycerol; Glycerol 3-phosphate; Hydrogen Ion; L-Serine; LysoPA(14:0/0:0); NADP; NADPH; Oleoyl-CoA; PA(14:0/18:1(9Z)); PE(14:0/18:1(9Z)); PG(14:0/18:1(9Z)); PGP(14:0/18:1(9Z)); Phosphate; PS(14:0/18:1(9Z)); Pyrophosphate; Tetradecanoyl-CoA ; Water

Summary:
Phospholipids are membrane components in E. coli. The major phospholipids of E. coli are phosphatidylethanolamine, phosphatidylglycerol, and cardiolipin. All phospholipids contain sn-glycerol-3-phosphate esterified with fatty acids at the sn-1 and sn-2 positions. The reaction starts from a glycerone phosphate (dihydroxyacetone phosphate) produced in glycolysis. The glycerone phosphate is transformed into an sn-glycerol 3-phosphate (glycerol 3 phosphate) by NADPH-driven glycerol-3-phosphate dehydrogenase. sn-Glycerol 3-phosphate is transformed to a 1-acyl-sn-glycerol 3-phosphate (lysophosphatidic acid). This can be achieved by an sn-glycerol-3-phosphate acyltransferase that interacts either with a long-chain acyl-CoA or with an acyl-[acp]. The 1-acyl-sn-glycerol 3-phosphate is transformed into a 1,2-diacyl-sn-glycerol 3-phosphate (phosphatidic acid) through a 1-acylglycerol-3-phosphate O-acyltransferase. This compound is then converted into a CPD-diacylglycerol through a CTP phosphatidate cytididyltransferase. CPD-diacylglycerol can be transformed either into an L-1-phosphatidylserine or an L-1-phosphatidylglycerol-phosphate through a phosphatidylserine synthase or a phosphatidylglycerophosphate synthase, respectively. The L-1-phosphatidylserine transforms into L-1-phosphatidylethanolamine through a phosphatidylserine decarboxylase. On the other hand, L-1-phosphatidylglycerol-phosphate gets transformed into an L-1-phosphatidyl-glycerol through a phosphatidylglycerophosphatase. These 2 products combine to produce a cardiolipin and an ethanolamine. The L-1 phosphatidyl-glycerol can also interact with cardiolipin synthase resulting in a glycerol and a cardiolipin.

Pathway: Phospholipid Biosynthesis CL(14:0/18:1(9Z)/14:0/18:1(9Z)) (SMP0626042)